ecModel_batch of yeastGEM (broke-why/cell_factory_design_tutorials): Reactions with no subsystem (part 11 of 11)
Organism: an organism or community that the file does not name
2912 reactions and 975 genes.

2609. draw_prot_Q02196
   23.0602 prot_pool => prot_Q02196  (cytoplasm)
   Genes: MET14

2610. draw_prot_Q02207
   98.7019 prot_pool => prot_Q02207  (cytoplasm)
   Genes: FOX2

2611. draw_prot_Q02784
   16.9313 prot_pool => prot_Q02784  (cytoplasm)
   Genes: GRX5

2612. draw_prot_Q02895
   39.6823 prot_pool => prot_Q02895  (cytoplasm)
   Genes: YPL088W

2613. draw_prot_Q02896
   37.2304 prot_pool => prot_Q02896  (cytoplasm)
   Genes: YDC1

2614. draw_prot_Q02979
   138.013 prot_pool => prot_Q02979  (cytoplasm)
   Genes: GDE1

2615. glycerophosphodiester phosphodiesterase (glycerophosphocholine) (No1)
   H2O + sn-glycero-3-phosphocholine + 1.2626e-06 prot_Q02979 => choline + glycerol 3-phosphate + H+  (cytoplasm)
   Genes: GDE1

2616. draw_prot_Q03034
   56.1633 prot_pool => prot_Q03034  (cytoplasm)
   Genes: FDC1

2617. draw_prot_Q03161
   33.9554 prot_pool => prot_Q03161  (cytoplasm)
   Genes: YMR099C

2618. draw_prot_Q03175
   40.1996 prot_pool => prot_Q03175  (cytoplasm)
   Genes: SRT1

2619. draw_prot_Q03262
   71.0682 prot_pool => prot_Q03262  (cytoplasm)
   Genes: PRM15

2620. draw_prot_Q03266
   42.6394 prot_pool => prot_Q03266  (cytoplasm)
   Genes: ABZ2

2621. draw_prot_Q03529
   44.8809 prot_pool => prot_Q03529  (cytoplasm)
   Genes: SCS7

2622. draw_prot_Q03557
   50.9181 prot_pool => prot_Q03557  (cytoplasm)
   Genes: HER2

2623. draw_prot_Q03579
   17.2065 prot_pool => prot_Q03579  (cytoplasm)
   Genes: LIP1

2624. draw_prot_Q03649
   51.437 prot_pool => prot_Q03649  (cytoplasm)
   Genes: MGL2

2625. Putative esterase YMR210W (EC 3.1.1.-) (No1)
   H2O + 1-oleoyl-sn-glycerol + 0.00015579 prot_Q03649 => glycerol + H+ + oleate  (cytoplasm)
   Genes: MGL2

2626. oleate [cytoplasm] SLIME rxn
   oleate => 0.281459 fatty acid backbone + 0.282467 C18:1 chain  (cytoplasm)

2627. draw_prot_Q03674
   75.4547 prot_pool => prot_Q03674  (cytoplasm)
   Genes: PLB2

2628. draw_prot_Q03677
   20.8791 prot_pool => prot_Q03677  (cytoplasm)
   Genes: ADI1

2629. draw_prot_Q03764
   61.6563 prot_pool => prot_Q03764  (cytoplasm)
   Genes: EKI1

2630. draw_prot_Q03778
   24.5368 prot_pool => prot_Q03778  (cytoplasm)
   Genes: FMN1

2631. draw_prot_Q03786
   22.1744 prot_pool => prot_Q03786  (cytoplasm)
   Genes: YDR248C

2632. draw_prot_Q03835
   28.261 prot_pool => prot_Q03835  (cytoplasm)
   Genes: GRX3

2633. draw_prot_Q03941
   27.3395 prot_pool => prot_Q03941  (cytoplasm)
   Genes: CAB5

2634. draw_prot_Q04066
   29.991 prot_pool => prot_Q04066  (cytoplasm)
   Genes: BNA7

2635. draw_prot_Q04082
   16.0895 prot_pool => prot_Q04082  (cytoplasm)
   Genes: GPI19

2636. draw_prot_Q04089
   66.2006 prot_pool => prot_Q04089  (cytoplasm)
   Genes: DOT1

2637. draw_prot_Q04119
   78.3433 prot_pool => prot_Q04119  (cytoplasm)
   Genes: PPN1

2638. draw_prot_Q04120
   21.6146 prot_pool => prot_Q04120  (cytoplasm)
   Genes: TSA2

2639. draw_prot_Q04174
   59.8819 prot_pool => prot_Q04174  (cytoplasm)
   Genes: SMP3

2640. draw_prot_Q04178
   25.1904 prot_pool => prot_Q04178  (cytoplasm)
   Genes: HPT1

2641. draw_prot_Q04179
   37.96 prot_pool => prot_Q04179  (cytoplasm)
   Genes: URH1

2642. purine-nucleoside phosphorylase (No1)
   nicotinamide ribose + phosphate + 4.9603e-06 prot_Q07938 + 4.9603e-06 prot_Q04179 + 4.9603e-06 prot_Q05788 => alpha-D-ribose 1-phosphate(2-) + H+ + nicotinamide  (cytoplasm)
   Genes: URH1 and MEU1 and PNP1

2643. draw_prot_Q04212
   38.22 prot_pool => prot_Q04212  (cytoplasm)
   Genes: ARA2

2644. D-arabinose 1-dehydrogenase (NAD) (No1)
   D-arabinose + NAD + 2.23e-06 prot_Q04212 => D-arabinono-1,4-lactone + H+ + NADH  (cytoplasm)
   Genes: ARA2

2645. draw_prot_Q04299
   32.067 prot_pool => prot_Q04299  (cytoplasm)
   Genes: YMR087W

2646. draw_prot_Q04396
   31.586 prot_pool => prot_Q04396  (cytoplasm)
   Genes: LPP1

2647. draw_prot_Q04409
   55.9203 prot_pool => prot_Q04409  (cytoplasm)
   Genes: EMI2

2648. draw_prot_Q04430
   40.9027 prot_pool => prot_Q04430  (cytoplasm)
   Genes: CAB1

2649. draw_prot_Q04432
   25.6695 prot_pool => prot_Q04432  (cytoplasm)
   Genes: HSP31

2650. draw_prot_Q04458
   59.9783 prot_pool => prot_Q04458  (cytoplasm)
   Genes: HFD1

2651. 2-Propyn-1-al:NAD+ oxidoreductase (No1)
   H2O + NAD + 2-Propynal + 4.1152e-06 prot_Q04458 => 2 H+ + NADH + Propynoate  (cytoplasm)
   Genes: HFD1

2652. 2-Propyn-1-al:NAD+ oxidoreductase (reversible) (No1)
   2 H+ + NADH + Propynoate + 1.1574e-06 prot_Q04458 => H2O + NAD + 2-Propynal  (cytoplasm)
   Genes: HFD1

2653. D-Glucuronolactone:NAD+ oxidoreductase (No1)
   2 H2O + NAD + D-Glucuronolactone + 4.1152e-06 prot_Q04458 => 3 H+ + NADH + D-Glucarate  (cytoplasm)
   Genes: HFD1

2654. D-Glucuronolactone:NAD+ oxidoreductase (reversible) (No1)
   3 H+ + NADH + D-Glucarate + 1.1574e-06 prot_Q04458 => 2 H2O + NAD + D-Glucuronolactone  (cytoplasm)
   Genes: HFD1

2655. 4-Trimethylammoniobutanal:NAD+ 1-oxidoreductase; 4-Trimethylammoniobutanal:NAD+ oxidoreductase (No1)
   H2O + NAD + 4-Trimethylammoniobutanal + 4.1152e-06 prot_Q04458 => H+ + NADH + 4-Trimethylammoniobutanoate  (cytoplasm)
   Genes: HFD1

2656. 4-Trimethylammoniobutanal:NAD+ 1-oxidoreductase; 4-Trimethylammoniobutanal:NAD+ oxidoreductase (reversible) (No1)
   H+ + NADH + 4-Trimethylammoniobutanoate + 1.1574e-06 prot_Q04458 => H2O + NAD + 4-Trimethylammoniobutanal  (cytoplasm)
   Genes: HFD1

2657. (S)-Methylmalonate semialdehyde:NAD+ oxidoreductase (No1)
   H2O + NAD + (S)-Methylmalonate semialdehyde + 4.1152e-06 prot_Q04458 => 2 H+ + NADH + Methylmalonate  (cytoplasm)
   Genes: HFD1

2658. (S)-Methylmalonate semialdehyde:NAD+ oxidoreductase (reversible) (No1)
   2 H+ + NADH + Methylmalonate + 1.1574e-06 prot_Q04458 => H2O + NAD + (S)-Methylmalonate semialdehyde  (cytoplasm)
   Genes: HFD1

2659. Imidazole acetaldehyde:NAD+ oxidoreductase (No1)
   H2O + NAD + Imidazole-4-acetaldehyde + 4.1152e-06 prot_Q04458 => H+ + NADH + Imidazole-4-acetate  (cytoplasm)
   Genes: HFD1

2660. Imidazole acetaldehyde:NAD+ oxidoreductase (reversible) (No1)
   H+ + NADH + Imidazole-4-acetate + 1.1574e-06 prot_Q04458 => H2O + NAD + Imidazole-4-acetaldehyde  (cytoplasm)
   Genes: HFD1

2661. 3alpha,7alpha-Dihydroxy-5beta-cholestan-26-al:NAD+ oxidoreductase (No1)
   H2O + NAD + 3alpha,7alpha-Dihydroxy-5beta-cholestan-26-al + 4.1152e-06 prot_Q04458 => 2 H+ + NADH + 3alpha,7alpha-Dihydroxy-5beta-cholestanate  (cytoplasm)
   Genes: HFD1

2662. 3alpha,7alpha-Dihydroxy-5beta-cholestan-26-al:NAD+ oxidoreductase (reversible) (No1)
   2 H+ + NADH + 3alpha,7alpha-Dihydroxy-5beta-cholestanate + 1.1574e-06 prot_Q04458 => H2O + NAD + 3alpha,7alpha-Dihydroxy-5beta-cholestan-26-al  (cytoplasm)
   Genes: HFD1

2663. 5-Hydroxyindoleacetaldehyde:NAD+ oxidoreductase (No1)
   H2O + NAD + 5-Hydroxyindoleacetaldehyde + 4.1152e-06 prot_Q04458 => H+ + NADH + 5-Hydroxyindoleacetate  (cytoplasm)
   Genes: HFD1

2664. 5-Hydroxyindoleacetaldehyde:NAD+ oxidoreductase (reversible) (No1)
   H+ + NADH + 5-Hydroxyindoleacetate + 1.1574e-06 prot_Q04458 => H2O + NAD + 5-Hydroxyindoleacetaldehyde  (cytoplasm)
   Genes: HFD1

2665. N4-Acetylaminobutanal:NAD+ oxidoreductase (No1)
   H2O + NAD + N4-Acetylaminobutanal + 4.1152e-06 prot_Q04458 => 2 H+ + NADH + 4-Acetamidobutanoate  (cytoplasm)
   Genes: HFD1

2666. N4-Acetylaminobutanal:NAD+ oxidoreductase (reversible) (No1)
   2 H+ + NADH + 4-Acetamidobutanoate + 1.1574e-06 prot_Q04458 => H2O + NAD + N4-Acetylaminobutanal  (cytoplasm)
   Genes: HFD1

2667. Fatty aldehyde dehydrogenase HFD1 (EC 1.2.1.3) (No1)
   H2O + trans-3-Chloroallyl aldehyde + 4.1152e-06 prot_Q04458 => 2 H+ + trans-3-Chloroacrylic acid  (cytoplasm)
   Genes: HFD1

2668. Fatty aldehyde dehydrogenase HFD1 (EC 1.2.1.3) (reversible) (No1)
   2 H+ + trans-3-Chloroacrylic acid + 4.1152e-06 prot_Q04458 => H2O + trans-3-Chloroallyl aldehyde  (cytoplasm)
   Genes: HFD1

2669. Fatty aldehyde dehydrogenase HFD1 (EC 1.2.1.3) (No1)
   H2O + cis-3-Chloroallyl aldehyde + 4.1152e-06 prot_Q04458 => 2 H+ + cis-3-Chloroacrylic acid  (cytoplasm)
   Genes: HFD1

2670. Fatty aldehyde dehydrogenase HFD1 (EC 1.2.1.3) (reversible) (No1)
   2 H+ + cis-3-Chloroacrylic acid + 4.1152e-06 prot_Q04458 => H2O + cis-3-Chloroallyl aldehyde  (cytoplasm)
   Genes: HFD1

2671. Chloroacetaldehyde:NAD+ oxidoreductase (No1)
   H2O + NAD + Chloroacetaldehyde + 4.1152e-06 prot_Q04458 => H+ + NADH + Chloroacetic acid  (cytoplasm)
   Genes: HFD1

2672. Chloroacetaldehyde:NAD+ oxidoreductase (reversible) (No1)
   H+ + NADH + Chloroacetic acid + 1.1574e-06 prot_Q04458 => H2O + NAD + Chloroacetaldehyde  (cytoplasm)
   Genes: HFD1

2673. Aldehyde:NAD+ oxidoreductase (No1)
   H2O + NAD + Perillyl aldehyde + 4.1152e-06 prot_Q04458 => H+ + NADH + Perillic acid  (cytoplasm)
   Genes: HFD1

2674. Aldehyde:NAD+ oxidoreductase (reversible) (No1)
   H+ + NADH + Perillic acid + 1.1574e-06 prot_Q04458 => H2O + NAD + Perillyl aldehyde  (cytoplasm)
   Genes: HFD1

2675. farnesal:NAD+ oxidoreductase (No1)
   H2O + NAD + 2-trans,6-trans-Farnesal + 4.1152e-06 prot_Q04458 => H+ + NADH + Farnesoic acid  (cytoplasm)
   Genes: HFD1

2676. farnesal:NAD+ oxidoreductase (reversible) (No1)
   H+ + NADH + Farnesoic acid + 1.1574e-06 prot_Q04458 => H2O + NAD + 2-trans,6-trans-Farnesal  (cytoplasm)
   Genes: HFD1

2677. draw_prot_Q04533
   74.3125 prot_pool => prot_Q04533  (cytoplasm)
   Genes: YML082W

2678. draw_prot_Q04728
   47.8482 prot_pool => prot_Q04728  (cytoplasm)
   Genes: ARG7

2679. draw_prot_Q04792
   65.9893 prot_pool => prot_Q04792  (cytoplasm)
   Genes: GAD1

2680. draw_prot_Q04806
   42.4024 prot_pool => prot_Q04806  (cytoplasm)
   Genes: GTO3

2681. draw_prot_Q04894
   39.6171 prot_pool => prot_Q04894  (cytoplasm)
   Genes: ADH6

2682. draw_prot_Q04902
   26.0392 prot_pool => prot_Q04902  (cytoplasm)
   Genes: SNO4

2683. draw_prot_Q04935
   23.7578 prot_pool => prot_Q04935  (cytoplasm)
   Genes: COX20

2684. draw_prot_Q04952
   207.481 prot_pool => prot_Q04952  (cytoplasm)
   Genes: FKS3

2685. draw_prot_Q04958
   187.131 prot_pool => prot_Q04958  (cytoplasm)
   Genes: NTE1

2686. draw_prot_Q05016
   29.1581 prot_pool => prot_Q05016  (cytoplasm)
   Genes: YMR226C

2687. draw_prot_Q05506
   69.5242 prot_pool => prot_Q05506  (cytoplasm)
   Genes: YDR341C

2688. draw_prot_Q05521
   33.5137 prot_pool => prot_Q05521  (cytoplasm)
   Genes: DPP1

2689. draw_prot_Q05533
   32.0921 prot_pool => prot_Q05533  (cytoplasm)
   Genes: INM2

2690. draw_prot_Q05567
   65.5649 prot_pool => prot_Q05567  (cytoplasm)
   Genes: DPL1

2691. draw_prot_Q05584
   31.3261 prot_pool => prot_Q05584  (cytoplasm)
   Genes: GLO2

2692. draw_prot_Q05779
   29.9582 prot_pool => prot_Q05779  (cytoplasm)
   Genes: COQ9

2693. draw_prot_Q05788
   33.7546 prot_pool => prot_Q05788  (cytoplasm)
   Genes: PNP1

2694. draw_prot_Q05871
   31.698 prot_pool => prot_Q05871  (cytoplasm)
   Genes: ECI1

2695. draw_prot_Q05874
   29.6323 prot_pool => prot_Q05874  (cytoplasm)
   Genes: NNT1

2696. draw_prot_Q05902
   73.1798 prot_pool => prot_Q05902  (cytoplasm)
   Genes: ECM38

2697. draw_prot_Q05911
   54.5099 prot_pool => prot_Q05911  (cytoplasm)
   Genes: ADE13

2698. draw_prot_Q05979
   51.0316 prot_pool => prot_Q05979  (cytoplasm)
   Genes: BNA5

2699. draw_prot_Q06005
   37.2369 prot_pool => prot_Q06005  (cytoplasm)
   Genes: LIP2

2700. draw_prot_Q06137
   58.3851 prot_pool => prot_Q06137  (cytoplasm)
   Genes: YLR345W

2701. draw_prot_Q06147
   77.5649 prot_pool => prot_Q06147  (cytoplasm)
   Genes: LCB5

2702. draw_prot_Q06178
   45.8587 prot_pool => prot_Q06178  (cytoplasm)
   Genes: NMA1

2703. draw_prot_Q06204
   48.9687 prot_pool => prot_Q06204  (cytoplasm)
   Genes: YLR446W

2704. ATP:beta-D-glucose 6-phosphotransferase (No1)
   ATP + beta-D-Glucose + 4.4587e-06 prot_Q06204 => ADP + H+ + beta-D-Glucose 6-phosphate  (cytoplasm)
   Genes: YLR446W

2705. ATP:D-glucosamine 6-phosphotransferase (No1)
   ATP + D-Glucosamine + 4.4587e-06 prot_Q06204 => ADP + alpha-D-glucosamine 6-phosphate + H+  (cytoplasm)
   Genes: YLR446W

2706. ATP:D-fructose 6-phosphotransferase (No1)
   ATP + beta-D-Fructose + 4.4587e-06 prot_Q06204 => ADP + H+ + beta-D-Fructose 6-phosphate  (cytoplasm)
   Genes: YLR446W

2707. draw_prot_Q06236
   18.6316 prot_pool => prot_Q06236  (cytoplasm)
   Genes: SHH4

2708. draw_prot_Q06321
   136.053 prot_pool => prot_Q06321  (cytoplasm)
   Genes: ATG26

2709. draw_prot_Q06346
   25.4836 prot_pool => prot_Q06346  (cytoplasm)
   Genes: KEI1

2710. draw_prot_Q06350
   59.1172 prot_pool => prot_Q06350  (cytoplasm)
   Genes: CTS2

2711. draw_prot_Q06389
   22.0107 prot_pool => prot_Q06389  (cytoplasm)
   Genes: FRQ1

2712. draw_prot_Q06405
   11.312 prot_pool => prot_Q06405  (cytoplasm)
   Genes: ATP17

2713. draw_prot_Q06408
   71.3836 prot_pool => prot_Q06408  (cytoplasm)
   Genes: ARO10

2714. draw_prot_Q06489
   45.0198 prot_pool => prot_Q06489  (cytoplasm)
   Genes: MRI1

2715. draw_prot_Q06490
   63.2974 prot_pool => prot_Q06490  (cytoplasm)
   Genes: THI22

2716. draw_prot_Q06494
   38.6003 prot_pool => prot_Q06494  (cytoplasm)
   Genes: YPR127W

2717. draw_prot_Q06508
   33.8155 prot_pool => prot_Q06508  (cytoplasm)
   Genes: LOA1

2718. draw_prot_Q06510
   44.1872 prot_pool => prot_Q06510  (cytoplasm)
   Genes: TAZ1

2719. draw_prot_Q06549
   15.5359 prot_pool => prot_Q06549  (cytoplasm)
   Genes: CDD1

2720. draw_prot_Q06625
   174.97 prot_pool => prot_Q06625  (cytoplasm)
   Genes: GDB1

2721. draw_prot_Q06636
   25.2616 prot_pool => prot_Q06636  (cytoplasm)
   Genes: GPI11

2722. draw_prot_Q06667
   32.9177 prot_pool => prot_Q06667  (cytoplasm)
   Genes: IPK1

2723. draw_prot_Q06685
   129.754 prot_pool => prot_Q06685  (cytoplasm)
   Genes: VIP1

2724. 4PP-IP5 depyrophosphorylation to IP6 (No1)
   pmet_r_0073 + 7.3099e-06 prot_Q06685 => 2 H+ + myo-inositol hexakisphosphate + phosphate  (cytoplasm)
   Genes: VIP1

2725. 5-diphosphoinositol-1,2,3,4,6-pentakisphosphate synthase (No1)
   ATP + H+ + myo-inositol hexakisphosphate + 0.0092593 prot_Q12494 => 5-diphospho-1D-myo-inositol pentakisphosphate + ADP  (cytoplasm)
   Genes: KCS1

2726. 5-diphosphoinositol-1,2,3,4,6-pentakisphosphate diphosphohydrolase (No1)
   5-diphospho-1D-myo-inositol pentakisphosphate + H2O + 0.00034722 prot_Q99321 => 2 H+ + myo-inositol hexakisphosphate + phosphate  (cytoplasm)
   Genes: DDP1

2727. 4PP-IP5 depyrophosphorylation to IP6 (reversible) (arm)
   2 H+ + myo-inositol hexakisphosphate + phosphate => pmet_r_0073_REV  (cytoplasm)
   Genes: VIP1 or DDP1

2728. 4PP-IP5 depyrophosphorylation to IP6 (reversible) (No1)
   7.3099e-06 prot_Q06685 + pmet_r_0073_REV => 4-diphospho-1D-myo-inositol pentakisphosphate + H2O  (cytoplasm)
   Genes: VIP1

2729. 4PP-IP5 depyrophosphorylation to IP6 (arm)
   4-diphospho-1D-myo-inositol pentakisphosphate + H2O => pmet_r_0073  (cytoplasm)
   Genes: VIP1 or DDP1

2730. 4PP-IP5 depyrophosphorylation to IP6 (No2)
   pmet_r_0073 + 0.00034722 prot_Q99321 => 2 H+ + myo-inositol hexakisphosphate + phosphate  (cytoplasm)
   Genes: DDP1

2731. 6PP-IP5 depyrophosphorylation to IP6 (reversible) (arm)
   2 H+ + myo-inositol hexakisphosphate + phosphate => pmet_r_0092_REV  (cytoplasm)
   Genes: VIP1 or DDP1

2732. 6PP-IP5 depyrophosphorylation to IP6 (reversible) (No1)
   7.3099e-06 prot_Q06685 + pmet_r_0092_REV => 6-diphospho-1D-myo-inositol pentakisphosphate + H2O  (cytoplasm)
   Genes: VIP1

2733. 6PP-IP5 depyrophosphorylation to IP6 (arm)
   6-diphospho-1D-myo-inositol pentakisphosphate + H2O => pmet_r_0092  (cytoplasm)
   Genes: VIP1 or DDP1

2734. 6PP-IP5 depyrophosphorylation to IP6 (No1)
   7.3099e-06 prot_Q06685 + pmet_r_0092 => 2 H+ + myo-inositol hexakisphosphate + phosphate  (cytoplasm)
   Genes: VIP1

2735. 6PP-IP5 depyrophosphorylation to IP6 (No2)
   0.00034722 prot_Q99321 + pmet_r_0092 => 2 H+ + myo-inositol hexakisphosphate + phosphate  (cytoplasm)
   Genes: DDP1

2736. 6PP-IP5 pyrophosphorylation to 5,6-PP2-IP4 (No1)
   6-diphospho-1D-myo-inositol pentakisphosphate + ATP + 2 H+ + 0.0092593 prot_Q12494 => 5,6-bis(diphospho)-1D-myo-inositol tetrakisphosphate + ADP + H2O  (cytoplasm)
   Genes: KCS1

2737. diphosphoinositol-1,3,4,6-tetrakisphosphate diphosphohydrolase (No1)
   5,6-bis(diphospho)-1D-myo-inositol tetrakisphosphate + 3 H2O + 0.00034722 prot_Q99321 => 6 H+ + myo-inositol 1,3,4,5,6-pentakisphosphate + 3 phosphate  (cytoplasm)
   Genes: DDP1

2738. diphosphoinositol-1,3,4,6-tetrakisphosphate synthase (No1)
   ATP + 5 H+ + myo-inositol 1,3,4,5,6-pentakisphosphate + 2 phosphate + 0.0092593 prot_Q12494 => 5,6-bis(diphospho)-1D-myo-inositol tetrakisphosphate + ADP + 2 H2O  (cytoplasm)
   Genes: KCS1

2739. 5PP-IP5 pyrophosphorylation to 5,6-PP2-IP4 (reversible) (No1)
   5,6-bis(diphospho)-1D-myo-inositol tetrakisphosphate + H2O + 7.3099e-06 prot_Q06685 => 5-diphospho-1D-myo-inositol pentakisphosphate + 2 H+ + phosphate  (cytoplasm)
   Genes: VIP1

2740. 5PP-IP5 pyrophosphorylation to 4,5-PP2-IP4 (No1)
   5-diphospho-1D-myo-inositol pentakisphosphate + 2 H+ + phosphate + 7.3099e-06 prot_Q06685 => 4,5-bis(diphospho)-1D-myo-inositol tetrakisphosphate + H2O  (cytoplasm)
   Genes: VIP1

2741. 5PP-IP5 pyrophosphorylation to 4,5-PP2-IP4 (reversible) (No1)
   4,5-bis(diphospho)-1D-myo-inositol tetrakisphosphate + H2O + 7.3099e-06 prot_Q06685 => 5-diphospho-1D-myo-inositol pentakisphosphate + 2 H+ + phosphate  (cytoplasm)
   Genes: VIP1

2742. 5PP-IP5 pyrophosphorylation to 5,6-PP2-IP4 (No1)
   5-diphospho-1D-myo-inositol pentakisphosphate + 2 H+ + phosphate + 7.3099e-06 prot_Q06685 => 5,6-bis(diphospho)-1D-myo-inositol tetrakisphosphate + H2O  (cytoplasm)
   Genes: VIP1

2743. 6PP-IP5 depyrophosphorylation to IP6 (reversible) (No2)
   0.00034722 prot_Q99321 + pmet_r_0092_REV => 6-diphospho-1D-myo-inositol pentakisphosphate + H2O  (cytoplasm)
   Genes: DDP1

2744. 4PP-IP5 pyrophosphorylation to 4,5-PP2-IP4 (No1)
   4-diphospho-1D-myo-inositol pentakisphosphate + ATP + 2 H+ + 0.0092593 prot_Q12494 => 4,5-bis(diphospho)-1D-myo-inositol tetrakisphosphate + ADP + H2O  (cytoplasm)
   Genes: KCS1

2745. 4PP-IP5 depyrophosphorylation to IP6 (reversible) (No2)
   0.00034722 prot_Q99321 + pmet_r_0073_REV => 4-diphospho-1D-myo-inositol pentakisphosphate + H2O  (cytoplasm)
   Genes: DDP1

2746. draw_prot_Q06702
   34.642 prot_pool => prot_Q06702  (cytoplasm)
   Genes: CDA1

2747. draw_prot_Q06703
   35.6928 prot_pool => prot_Q06703  (cytoplasm)
   Genes: CDA2

2748. draw_prot_Q06708
   99.7717 prot_pool => prot_Q06708  (cytoplasm)
   Genes: VAC14

2749. draw_prot_Q06817
   71.0176 prot_pool => prot_Q06817  (cytoplasm)
   Genes: GRS2

2750. draw_prot_Q06892
   46.2464 prot_pool => prot_Q06892  (cytoplasm)
   Genes: POS5

2751. draw_prot_Q07471
   68.3657 prot_pool => prot_Q07471  (cytoplasm)
   Genes: THI3

2752. draw_prot_Q07500
   61.6585 prot_pool => prot_Q07500  (cytoplasm)
   Genes: NDE2

2753. draw_prot_Q07540
   19.49 prot_pool => prot_Q07540  (cytoplasm)
   Genes: YFH1

2754. draw_prot_Q07560
   32.0194 prot_pool => prot_Q07560  (cytoplasm)
   Genes: CRD1

2755. draw_prot_Q07648
   16.7453 prot_pool => prot_Q07648  (cytoplasm)
   Genes: DTD1

2756. draw_prot_Q07729
   55.2029 prot_pool => prot_Q07729  (cytoplasm)
   Genes: GUD1

2757. draw_prot_Q07747
   36.9766 prot_pool => prot_Q07747  (cytoplasm)
   Genes: AAD4

2758. draw_prot_Q07786
   38.096 prot_pool => prot_Q07786  (cytoplasm)
   Genes: SOR2

2759. draw_prot_Q07804
   66.507 prot_pool => prot_Q07804  (cytoplasm)
   Genes: YEH1

2760. draw_prot_Q07830
   115.633 prot_pool => prot_Q07830  (cytoplasm)
   Genes: GPI13

2761. draw_prot_Q07923
   21.2804 prot_pool => prot_Q07923  (cytoplasm)
   Genes: LOT6

2762. draw_prot_Q07938
   37.8562 prot_pool => prot_Q07938  (cytoplasm)
   Genes: MEU1

2763. draw_prot_Q07950
   62.4459 prot_pool => prot_Q07950  (cytoplasm)
   Genes: YEH2

2764. draw_prot_Q07993
   38.5999 prot_pool => prot_Q07993  (cytoplasm)
   Genes: XYL2

2765. draw_prot_Q08108
   75.0763 prot_pool => prot_Q08108  (cytoplasm)
   Genes: PLB3

2766. draw_prot_Q08220
   55.8145 prot_pool => prot_Q08220  (cytoplasm)
   Genes: GSH2

2767. draw_prot_Q08224
   61.2685 prot_pool => prot_Q08224  (cytoplasm)
   Genes: THI20

2768. draw_prot_Q08227
   43.7984 prot_pool => prot_Q08227  (cytoplasm)
   Genes: INP54

2769. draw_prot_Q08234
   145.071 prot_pool => prot_Q08234  (cytoplasm)
   Genes: YOL075C

2770. Broad-range acid phosphatase DET1 (EC 3.1.3.-) (Decreased ergosterol transport protein 1) (No2)
   pmet_r_4225 + 1.4775e-06 prot_Q08234 => ADP + H+ + phosphate + sterols  (cytoplasm)
   Genes: YOL075C

2771. Broad-range acid phosphatase DET1 (EC 3.1.3.-) (Decreased ergosterol transport protein 1) (reversible) (arm)
   ADP + H+ + phosphate + sterols => pmet_r_4225_REV  (cytoplasm)
   Genes: DET1 or YOL075C

2772. draw_prot_Q08295
   68.6237 prot_pool => prot_Q08295  (cytoplasm)
   Genes: IMA2

2773. draw_prot_Q08361
   15.7217 prot_pool => prot_Q08361  (cytoplasm)
   Genes: AAD15

2774. draw_prot_Q08438
   73.6486 prot_pool => prot_Q08438  (cytoplasm)
   Genes: VHS3

2775. draw_prot_Q08548
   72.2271 prot_pool => prot_Q08548  (cytoplasm)
   Genes: ALE1

2776. draw_prot_Q08558
   30.0575 prot_pool => prot_Q08558  (cytoplasm)
   Genes: DCI1

2777. draw_prot_Q08645
   62.1507 prot_pool => prot_Q08645  (cytoplasm)
   Genes: MET7

2778. draw_prot_Q08650
   47.7107 prot_pool => prot_Q08650  (cytoplasm)
   Genes: DGA1

2779. draw_prot_Q08686
   34.2186 prot_pool => prot_Q08686  (cytoplasm)
   Genes: TUM1

2780. draw_prot_Q08742
   16.6971 prot_pool => prot_Q08742  (cytoplasm)
   Genes: RDL2

2781. draw_prot_Q08905
   80.5882 prot_pool => prot_Q08905  (cytoplasm)
   Genes: FRE3

2782. Fe(II):NADP+ oxidoreductase (No6)
   pmet_r_4275 + 0.00013889 prot_Q08905 => H+ + 2 iron(2+) + NADP(+)  (cytoplasm)
   Genes: FRE3

2783. draw_prot_Q08908
   80.2914 prot_pool => prot_Q08908  (cytoplasm)
   Genes: FRE5

2784. Fe(II):NADP+ oxidoreductase (No7)
   pmet_r_4275 + 0.00013889 prot_Q08908 => H+ + 2 iron(2+) + NADP(+)  (cytoplasm)
   Genes: FRE5

2785. draw_prot_Q08911
   41.7138 prot_pool => prot_Q08911  (cytoplasm)
   Genes: FDH1

2786. draw_prot_Q08914
   25.9261 prot_pool => prot_Q08914  (cytoplasm)
   Genes: HSP33

2787. draw_prot_Q08959
   37.0694 prot_pool => prot_Q08959  (cytoplasm)
   Genes: PGC1

2788. draw_prot_Q08975
   61.3336 prot_pool => prot_Q08975  (cytoplasm)
   Genes: THI21

2789. draw_prot_Q08985
   36.6681 prot_pool => prot_Q08985  (cytoplasm)
   Genes: SAM4

2790. draw_prot_Q08992
   25.9401 prot_pool => prot_Q08992  (cytoplasm)
   Genes: HSP32

2791. draw_prot_Q10740
   77.3519 prot_pool => prot_Q10740  (cytoplasm)
   Genes: LAP2

2792. leukotriene A4 hydrolase (No1)
   H2O + leukotriene A4 + 1.382e-05 prot_Q10740 => (5S,6S)-di-HETE  (cytoplasm)
   Genes: LAP2

2793. leukotriene A4 hydrolase (reversible) (No1)
   (5S,6S)-di-HETE + 5.3419e-05 prot_Q10740 => H2O + leukotriene A4  (cytoplasm)
   Genes: LAP2

2794. leukotriene A4 hydrolase (No1)
   H2O + leukotriene A4 + 1.382e-05 prot_Q10740 => Delta(6)-trans,Delta(8)-cis-leukotriene B4  (cytoplasm)
   Genes: LAP2

2795. leukotriene A4 hydrolase (reversible) (No1)
   Delta(6)-trans,Delta(8)-cis-leukotriene B4 + 5.3419e-05 prot_Q10740 => H2O + leukotriene A4  (cytoplasm)
   Genes: LAP2

2796. leukotriene A4 hydrolase (No1)
   H2O + leukotriene A4 + 1.382e-05 prot_Q10740 => leukotriene B4  (cytoplasm)
   Genes: LAP2

2797. leukotriene A4 hydrolase (reversible) (No1)
   leukotriene B4 + 5.3419e-05 prot_Q10740 => H2O + leukotriene A4  (cytoplasm)
   Genes: LAP2

2798. draw_prot_Q12001
   62.7824 prot_pool => prot_Q12001  (cytoplasm)
   Genes: ALG6

2799. draw_prot_Q12031
   64.9752 prot_pool => prot_Q12031  (cytoplasm)
   Genes: ICL2

2800. draw_prot_Q12036
   19.9729 prot_pool => prot_Q12036  (cytoplasm)
   Genes: PPT2

2801. draw_prot_Q12040
   26.1762 prot_pool => prot_Q12040  (cytoplasm)
   Genes: YOR283W

2802. draw_prot_Q12043
   84.7151 prot_pool => prot_Q12043  (cytoplasm)
   Genes: TGL5

2803. draw_prot_Q12051
   38.6511 prot_pool => prot_Q12051  (cytoplasm)
   Genes: BTS1

2804. draw_prot_Q12055
   22.7229 prot_pool => prot_Q12055  (cytoplasm)
   Genes: FAP7

2805. draw_prot_Q12068
   38.169 prot_pool => prot_Q12068  (cytoplasm)
   Genes: GRE2

2806. draw_prot_Q12074
   33.3236 prot_pool => prot_Q12074  (cytoplasm)
   Genes: SPE3

2807. draw_prot_Q12084
   26.5948 prot_pool => prot_Q12084  (cytoplasm)
   Genes: DAS2

2808. draw_prot_Q12109
   49.3497 prot_pool => prot_Q12109  (cytoplasm)
   Genes: WRS1

2809. draw_prot_Q12122
   48.5937 prot_pool => prot_Q12122  (cytoplasm)
   Genes: LYS21

2810. draw_prot_Q12154
   39.3533 prot_pool => prot_Q12154  (cytoplasm)
   Genes: GET3

2811. draw_prot_Q12165
   17.0202 prot_pool => prot_Q12165  (cytoplasm)
   Genes: ATP16

2812. draw_prot_Q12166
   67.1995 prot_pool => prot_Q12166  (cytoplasm)
   Genes: LEU9

2813. draw_prot_Q12178
   17.5068 prot_pool => prot_Q12178  (cytoplasm)
   Genes: FCY1

2814. draw_prot_Q12184
   18.9323 prot_pool => prot_Q12184  (cytoplasm)
   Genes: YAH1

2815. draw_prot_Q12189
   28.2578 prot_pool => prot_Q12189  (cytoplasm)
   Genes: RKI1

2816. draw_prot_Q12198
   64.2224 prot_pool => prot_Q12198  (cytoplasm)
   Genes: YLL058W

2817. draw_prot_Q12205
   96.9963 prot_pool => prot_Q12205  (cytoplasm)
   Genes: MNL2

2818. draw_prot_Q12209
   78.9478 prot_pool => prot_Q12209  (cytoplasm)
   Genes: FRE8

2819. Fe(II):NADP+ oxidoreductase (No1)
   pmet_r_4275 + 7.0862e-05 prot_Q12209 => H+ + 2 iron(2+) + NADP(+)  (cytoplasm)
   Genes: FRE8

2820. draw_prot_Q12211
   62.1418 prot_pool => prot_Q12211  (cytoplasm)
   Genes: PUS1

2821. draw_prot_Q12233
   12.9209 prot_pool => prot_Q12233  (cytoplasm)
   Genes: ATP20

2822. draw_prot_Q12246
   69.6386 prot_pool => prot_Q12246  (cytoplasm)
   Genes: LCB4

2823. draw_prot_Q12265
   53.5044 prot_pool => prot_Q12265  (cytoplasm)
   Genes: PRS5

2824. draw_prot_Q12271
   124.576 prot_pool => prot_Q12271  (cytoplasm)
   Genes: INP53

2825. draw_prot_Q12283
   40.7069 prot_pool => prot_Q12283  (cytoplasm)
   Genes: MCT1

2826. draw_prot_Q12305
   15.4131 prot_pool => prot_Q12305  (cytoplasm)
   Genes: RDL1

2827. draw_prot_Q12320
   32.3385 prot_pool => prot_Q12320  (cytoplasm)
   Genes: GLO4

2828. draw_prot_Q12333
   70.9047 prot_pool => prot_Q12333  (cytoplasm)
   Genes: FRE7

2829. Fe(II):NADP+ oxidoreductase (No5)
   pmet_r_4275 + 0.00013889 prot_Q12333 => H+ + 2 iron(2+) + NADP(+)  (cytoplasm)
   Genes: FRE7

2830. draw_prot_Q12349
   14.1276 prot_pool => prot_Q12349  (cytoplasm)
   Genes: ATP14

2831. draw_prot_Q12358
   46.9822 prot_pool => prot_Q12358  (cytoplasm)
   Genes: JLP1

2832. draw_prot_Q12362
   67.035 prot_pool => prot_Q12362  (cytoplasm)
   Genes: RIB2

2833. draw_prot_Q12382
   32.8398 prot_pool => prot_Q12382  (cytoplasm)
   Genes: DGK1

2834. draw_prot_Q12385
   45.1402 prot_pool => prot_Q12385  (cytoplasm)
   Genes: ICT1

2835. draw_prot_Q12390
   26.3393 prot_pool => prot_Q12390  (cytoplasm)
   Genes: GTT2

2836. draw_prot_Q12428
   57.683 prot_pool => prot_Q12428  (cytoplasm)
   Genes: PDH1

2837. draw_prot_Q12429
   77.9398 prot_pool => prot_Q12429  (cytoplasm)
   Genes: DPH6

2838. diphthine:ammonia ligase (AMP-forming) (No1)
   ammonium + ATP + Peptide diphthine + 5.2709e-06 prot_Q12429 => AMP + diphosphate + H+ + Peptide diphthamide  (cytoplasm)
   Genes: DPH6

2839. draw_prot_Q12447
   21.9472 prot_pool => prot_Q12447  (cytoplasm)
   Genes: PAA1

2840. draw_prot_Q12452
   39.7242 prot_pool => prot_Q12452  (cytoplasm)
   Genes: ERG27

2841. draw_prot_Q12455
   34.0904 prot_pool => prot_Q12455  (cytoplasm)
   Genes: SPE4

2842. draw_prot_Q12458
   34.7546 prot_pool => prot_Q12458  (cytoplasm)
   Genes: YPR1

2843. draw_prot_Q12471
   45.317 prot_pool => prot_Q12471  (cytoplasm)
   Genes: PFK27

2844. draw_prot_Q12473
   81.9882 prot_pool => prot_Q12473  (cytoplasm)
   Genes: FRE6

2845. draw_prot_Q12494
   119.549 prot_pool => prot_Q12494  (cytoplasm)
   Genes: KCS1

2846. draw_prot_Q12524
   39.7544 prot_pool => prot_Q12524  (cytoplasm)
   Genes: PCD1

2847. draw_prot_Q12525
   36.7144 prot_pool => prot_Q12525  (cytoplasm)
   Genes: MHT1

2848. draw_prot_Q12674
   188.317 prot_pool => prot_Q12674  (cytoplasm)
   Genes: DNF3

2849. draw_prot_Q12675
   182.617 prot_pool => prot_Q12675  (cytoplasm)
   Genes: DNF2

2850. draw_prot_Q12676
   47.8506 prot_pool => prot_Q12676  (cytoplasm)
   Genes: FOL3

2851. draw_prot_Q12680
   238.099 prot_pool => prot_Q12680  (cytoplasm)
   Genes: GLT1

2852. draw_prot_Q12691
   120.295 prot_pool => prot_Q12691  (cytoplasm)
   Genes: ENA5

2853. draw_prot_Q12746
   35.2869 prot_pool => prot_Q12746  (cytoplasm)
   Genes: PGA3

2854. draw_prot_Q3E731
   11.1054 prot_pool => prot_Q3E731  (cytoplasm)
   Genes: COX19

2855. draw_prot_Q3E790
   9.5791 prot_pool => prot_Q3E790  (cytoplasm)
   Genes: TSC3

2856. draw_prot_Q99190
   36.7673 prot_pool => prot_Q99190  (cytoplasm)
   Genes: TSC13

2857. draw_prot_Q99258
   22.5675 prot_pool => prot_Q99258  (cytoplasm)
   Genes: RIB3

2858. draw_prot_Q99288
   39.1716 prot_pool => prot_Q99288  (cytoplasm)
   Genes: DET1

2859. Broad-range acid phosphatase DET1 (EC 3.1.3.-) (Decreased ergosterol transport protein 1) (No1)
   pmet_r_4225 + 1.4775e-06 prot_Q99288 => ADP + H+ + phosphate + sterols  (cytoplasm)
   Genes: DET1

2860. draw_prot_Q99312
   51.3295 prot_pool => prot_Q99312  (cytoplasm)
   Genes: ISN1

2861. draw_prot_Q99321
   21.5722 prot_pool => prot_Q99321  (cytoplasm)
   Genes: DDP1

2862. glutathione peroxidase, mitochondria
   2 glutathione + hydrogen peroxide => glutathione disulfide + 2 H2O  (mitochondrion)
   Genes: GRX5

2863. glutathione peroxidase, mitochondria (reversible)
   glutathione disulfide + 2 H2O => 2 glutathione + hydrogen peroxide  (mitochondrion)
   Genes: GRX5

2864. spontaneous cis-aconitate(3-) to trans-aconitate
   cis-aconitate => trans-aconitate  (mitochondrion)

2865. spontaneous cis-aconitate(3-) to trans-aconitate (reversible)
   trans-aconitate => cis-aconitate  (mitochondrion)

2866. fatty-acid--CoA ligase (behenate), ER membrane
   coenzyme A + ATP + behenate => docosanoyl-CoA + AMP + diphosphate  (endoplasmic reticulum membrane)
   Genes: FAT1

2867. fatty-acid--CoA ligase (behenate), ER membrane (reversible)
   docosanoyl-CoA + AMP + diphosphate => coenzyme A + ATP + behenate  (endoplasmic reticulum membrane)
   Genes: FAT1

2868. elongase II or III (3-oxotetracosanoyl-CoA) (arm)
   malonyl-CoA + H+ + docosanoyl-CoA => pmet_r_2159  (endoplasmic reticulum membrane)
   Genes: ELO2 or ELO3

2869. fatty-acid--CoA ligase (lignoceric acid), ER membrane
   coenzyme A + ATP + lignoceric acid => tetracosanoyl-CoA + AMP + diphosphate  (endoplasmic reticulum membrane)
   Genes: FAT1

2870. fatty-acid--CoA ligase (lignoceric acid), ER membrane (reversible)
   tetracosanoyl-CoA + AMP + diphosphate => coenzyme A + ATP + lignoceric acid  (endoplasmic reticulum membrane)
   Genes: FAT1

2871. fatty-acid--CoA ligase (cerotic acid), ER membrane
   coenzyme A + ATP + cerotic acid => hexacosanoyl-CoA + AMP + diphosphate  (endoplasmic reticulum membrane)
   Genes: FAT1

2872. fatty-acid--CoA ligase (cerotic acid), ER membrane (reversible)
   hexacosanoyl-CoA + AMP + diphosphate => coenzyme A + ATP + cerotic acid  (endoplasmic reticulum membrane)
   Genes: FAT1

2873. fatty-acid--CoA ligase (behenate), lipid particle
   coenzyme A + ATP + behenate => diphosphate + AMP + docosanoyl-CoA  (lipid particle)
   Genes: FAT1

2874. fatty-acid--CoA ligase (behenate), lipid particle (reversible)
   diphosphate + AMP + docosanoyl-CoA => coenzyme A + ATP + behenate  (lipid particle)
   Genes: FAT1

2875. fatty-acid--CoA ligase (lignoceric acid), lipid particle
   coenzyme A + ATP + lignoceric acid => diphosphate + AMP + tetracosanoyl-CoA  (lipid particle)
   Genes: FAT1

2876. fatty-acid--CoA ligase (lignoceric acid), lipid particle (reversible)
   diphosphate + AMP + tetracosanoyl-CoA => coenzyme A + ATP + lignoceric acid  (lipid particle)
   Genes: FAT1

2877. fatty-acid--CoA ligase (cerotic acid), lipid particle
   coenzyme A + ATP + cerotic acid => diphosphate + AMP + hexacosanoyl-CoA  (lipid particle)
   Genes: FAT1

2878. fatty-acid--CoA ligase (cerotic acid), lipid particle (reversible)
   diphosphate + AMP + hexacosanoyl-CoA => coenzyme A + ATP + cerotic acid  (lipid particle)
   Genes: FAT1

2879. PA kinase (1-16:0, 2-16:1), Golgi membrane
   phosphatidate (1-16:0, 2-16:1) + ATP => ADP + 1,2-diacylglycerol 3-diphosphate (1-16:0, 2-16:1)  (Golgi membrane)

2880. PA kinase (1-16:0, 2-16:1), Golgi membrane (reversible)
   ADP + 1,2-diacylglycerol 3-diphosphate (1-16:0, 2-16:1) => phosphatidate (1-16:0, 2-16:1) + ATP  (Golgi membrane)

2881. PA kinase (1-16:1, 2-16:1), Golgi membrane
   phosphatidate (1-16:1, 2-16:1) + ATP => ADP + 1,2-diacylglycerol 3-diphosphate (1-16:1, 2-16:1)  (Golgi membrane)

2882. PA kinase (1-16:1, 2-16:1), Golgi membrane (reversible)
   ADP + 1,2-diacylglycerol 3-diphosphate (1-16:1, 2-16:1) => phosphatidate (1-16:1, 2-16:1) + ATP  (Golgi membrane)

2883. PA kinase (1-18:0, 2-16:1), Golgi membrane
   phosphatidate (1-18:0, 2-16:1) + ATP => ADP + 1,2-diacylglycerol 3-diphosphate (1-18:0, 2-16:1)  (Golgi membrane)

2884. PA kinase (1-18:0, 2-16:1), Golgi membrane (reversible)
   ADP + 1,2-diacylglycerol 3-diphosphate (1-18:0, 2-16:1) => phosphatidate (1-18:0, 2-16:1) + ATP  (Golgi membrane)

2885. PA kinase (1-18:1, 2-16:1), Golgi membrane
   phosphatidate (1-18:1, 2-16:1) + ATP => ADP + 1,2-diacylglycerol 3-diphosphate (1-18:1, 2-16:1)  (Golgi membrane)

2886. PA kinase (1-18:1, 2-16:1), Golgi membrane (reversible)
   ADP + 1,2-diacylglycerol 3-diphosphate (1-18:1, 2-16:1) => phosphatidate (1-18:1, 2-16:1) + ATP  (Golgi membrane)

2887. PA kinase (1-16:0, 2-18:1), Golgi membrane
   phosphatidate (1-16:0, 2-18:1) + ATP => ADP + 1,2-diacylglycerol 3-diphosphate (1-16:0, 2-18:1)  (Golgi membrane)

2888. PA kinase (1-16:0, 2-18:1), Golgi membrane (reversible)
   ADP + 1,2-diacylglycerol 3-diphosphate (1-16:0, 2-18:1) => phosphatidate (1-16:0, 2-18:1) + ATP  (Golgi membrane)

2889. PA kinase (1-16:1, 2-18:1), Golgi membrane
   phosphatidate (1-16:1, 2-18:1) + ATP => ADP + 1,2-diacylglycerol 3-diphosphate (1-16:1, 2-18:1)  (Golgi membrane)

2890. PA kinase (1-16:1, 2-18:1), Golgi membrane (reversible)
   ADP + 1,2-diacylglycerol 3-diphosphate (1-16:1, 2-18:1) => phosphatidate (1-16:1, 2-18:1) + ATP  (Golgi membrane)

2891. PA kinase (1-18:0, 2-18:1), Golgi membrane
   phosphatidate (1-18:0, 2-18:1) + ATP => ADP + 1,2-diacylglycerol 3-diphosphate (1-18:0, 2-18:1)  (Golgi membrane)

2892. PA kinase (1-18:0, 2-18:1), Golgi membrane (reversible)
   ADP + 1,2-diacylglycerol 3-diphosphate (1-18:0, 2-18:1) => phosphatidate (1-18:0, 2-18:1) + ATP  (Golgi membrane)

2893. PA kinase (1-18:1, 2-18:1), Golgi membrane
   phosphatidate (1-18:1, 2-18:1) + ATP => ADP + 1,2-diacylglycerol 3-diphosphate (1-18:1, 2-18:1)  (Golgi membrane)

2894. PA kinase (1-18:1, 2-18:1), Golgi membrane (reversible)
   ADP + 1,2-diacylglycerol 3-diphosphate (1-18:1, 2-18:1) => phosphatidate (1-18:1, 2-18:1) + ATP  (Golgi membrane)

2895. PA kinase (1-16:0, 2-16:1), vacuolar membrane
   phosphatidate (1-16:0, 2-16:1) + ATP => ADP + 1,2-diacylglycerol 3-diphosphate (1-16:0, 2-16:1)  (vacuolar membrane)

2896. PA kinase (1-16:0, 2-16:1), vacuolar membrane (reversible)
   ADP + 1,2-diacylglycerol 3-diphosphate (1-16:0, 2-16:1) => phosphatidate (1-16:0, 2-16:1) + ATP  (vacuolar membrane)

2897. PA kinase (1-16:1, 2-16:1), vacuolar membrane
   phosphatidate (1-16:1, 2-16:1) + ATP => ADP + 1,2-diacylglycerol 3-diphosphate (1-16:1, 2-16:1)  (vacuolar membrane)

2898. PA kinase (1-16:1, 2-16:1), vacuolar membrane (reversible)
   ADP + 1,2-diacylglycerol 3-diphosphate (1-16:1, 2-16:1) => phosphatidate (1-16:1, 2-16:1) + ATP  (vacuolar membrane)

2899. PA kinase (1-18:0, 2-16:1), vacuolar membrane
   phosphatidate (1-18:0, 2-16:1) + ATP => ADP + 1,2-diacylglycerol 3-diphosphate (1-18:0, 2-16:1)  (vacuolar membrane)

2900. PA kinase (1-18:0, 2-16:1), vacuolar membrane (reversible)
   ADP + 1,2-diacylglycerol 3-diphosphate (1-18:0, 2-16:1) => phosphatidate (1-18:0, 2-16:1) + ATP  (vacuolar membrane)

2901. PA kinase (1-18:1, 2-16:1), vacuolar membrane
   phosphatidate (1-18:1, 2-16:1) + ATP => ADP + 1,2-diacylglycerol 3-diphosphate (1-18:1, 2-16:1)  (vacuolar membrane)

2902. PA kinase (1-18:1, 2-16:1), vacuolar membrane (reversible)
   ADP + 1,2-diacylglycerol 3-diphosphate (1-18:1, 2-16:1) => phosphatidate (1-18:1, 2-16:1) + ATP  (vacuolar membrane)

2903. PA kinase (1-16:0, 2-18:1), vacuolar membrane
   phosphatidate (1-16:0, 2-18:1) + ATP => ADP + 1,2-diacylglycerol 3-diphosphate (1-16:0, 2-18:1)  (vacuolar membrane)

2904. PA kinase (1-16:0, 2-18:1), vacuolar membrane (reversible)
   ADP + 1,2-diacylglycerol 3-diphosphate (1-16:0, 2-18:1) => phosphatidate (1-16:0, 2-18:1) + ATP  (vacuolar membrane)

2905. PA kinase (1-16:1, 2-18:1), vacuolar membrane
   phosphatidate (1-16:1, 2-18:1) + ATP => ADP + 1,2-diacylglycerol 3-diphosphate (1-16:1, 2-18:1)  (vacuolar membrane)

2906. PA kinase (1-16:1, 2-18:1), vacuolar membrane (reversible)
   ADP + 1,2-diacylglycerol 3-diphosphate (1-16:1, 2-18:1) => phosphatidate (1-16:1, 2-18:1) + ATP  (vacuolar membrane)

2907. PA kinase (1-18:0, 2-18:1), vacuolar membrane
   phosphatidate (1-18:0, 2-18:1) + ATP => ADP + 1,2-diacylglycerol 3-diphosphate (1-18:0, 2-18:1)  (vacuolar membrane)

2908. PA kinase (1-18:0, 2-18:1), vacuolar membrane (reversible)
   ADP + 1,2-diacylglycerol 3-diphosphate (1-18:0, 2-18:1) => phosphatidate (1-18:0, 2-18:1) + ATP  (vacuolar membrane)

2909. PA kinase (1-18:1, 2-18:1), vacuolar membrane
   phosphatidate (1-18:1, 2-18:1) + ATP => ADP + 1,2-diacylglycerol 3-diphosphate (1-18:1, 2-18:1)  (vacuolar membrane)

2910. PA kinase (1-18:1, 2-18:1), vacuolar membrane (reversible)
   ADP + 1,2-diacylglycerol 3-diphosphate (1-18:1, 2-18:1) => phosphatidate (1-18:1, 2-18:1) + ATP  (vacuolar membrane)

2911. palmitoyl-CoA hydrolase
   H2O + trans-2,cis-9-octadecadienoyl-CoA => coenzyme A + H+ + (9Z,12Z)-octadecadienoate  (cytoplasm)

2912. long-chain-fatty-acid---CoA ligase
   ATP + coenzyme A + (9Z,12Z)-octadecadienoate => AMP + diphosphate + trans-2,cis-9-octadecadienoyl-CoA  (cytoplasm)